One subsystem of AGORA2 Klebsiella pneumoniae subsp pneumoniae KPNIH14, a genome-scale metabolic model of Klebsiella pneumoniae subsp pneumoniae KPNIH14, version 2.01: 4 reactions and 9 genes.
Reactions are grouped by the subsystem they have in other AGORA2 strains.

1. Diphosphomevalonate Decarboxylase, Cytosol
   (R)-5-Diphosphomevalonate + ATP → ADP + Carbon dioxide + Isopentenyl diphosphate + hydrogenphosphate  (cytoplasm)
   Genes: WP_002884329.1

2. Isopentenyl-Diphosphate D-Isomerase, EC 5.3.3.2
   Isopentenyl diphosphate ⇌ Dimethylallyl diphosphate  (cytoplasm)
   Genes: WP_002916298.1 or KPNIH14_RS20015

3. (2E,6E)-farnesyl-diphosphate diphosphate-lyase(alpha-farnesene-forming)
   Farnesyl diphosphate ⇌ alpha-Farnesene + Diphosphate  (cytoplasm)
   Genes: KPNIH14_RS17575 or WP_002913342.1

4. Mevalonate Kinase (ATP) Cytosol
   ATP + (R)-mevalonate → (R)-5-phosphonatomevalonate(3-) + ADP + proton  (cytoplasm)
   Genes: KPNIH14_RS08515 or WP_002890286.1 or WP_004151801.1 or WP_004151053.1

Subsystem: Squalene and cholesterol synthesis